# Cardiolipin Biosynthesis CL(i-12:0/a-13:0/i-14:0/a-21:0)[rac] (SMP0357033)

Organism: Homo sapiens
Category: Metabolite Pathway / Metabolic

## Summary
Cardiolipin (CL) is an important component of the inner mitochondrial membrane where it constitutes about 20% of the total lipid composition. It is essential for the optimal function of numerous enzymes that are involved in mitochondrial energy metabolism (Wikipedia). Cardiolipin biosynthesis occurs mainly in the mitochondria, but there also exists an alternative synthesis route for CDP-diacylglycerol that takes place in the endoplasmic reticulum. This second route may supplement this pathway. All membrane-localized enzymes are coloured dark green in the image. First, dihydroxyacetone phosphate (or glycerone phosphate) from glycolysis is used by the cytosolic enzyme glycerol-3-phosphate dehydrogenase [NAD(+)] to synthesize sn-glycerol 3-phosphate. Second, the mitochondrial outer membrane enzyme glycerol-3-phosphate acyltransferase esterifies an acyl-group to the sn-1 position of sn-glycerol 3-phosphate to form 1-acyl-sn-glycerol 3-phosphate (lysophosphatidic acid or LPA). Third, the enzyme 1-acyl-sn-glycerol-3-phosphate acyltransferase converts LPA into phosphatidic acid (PA or 1,2-diacyl-sn-glycerol 3-phosphate) by esterifying an acyl-group to the sn-2 position of the glycerol backbone. PA is then transferred to the inner mitochondrial membrane to continue cardiolipin synthesis. Fourth, magnesium-dependent phosphatidate cytidylyltransferase catalyzes the conversion of PA into CDP-diacylglycerol. Fifth, CDP-diacylglycerol--glycerol-3-phosphate 3-phosphatidyltransferase synthesizes phosphatidylglycerophosphate (PGP). Sixth, phosphatidylglycerophosphatase and protein-tyrosine phosphatase dephosphorylates PGP to form phosphatidylglycerol (PG). Last, cardiolipin synthase catalyzes the synthesis of cardiolipin by transferring a phosphatidyl group from a second CDP-diacylglycerol to PG. It requires a divalent metal cation cofactor.

## Proteins
Glycerol-3-phosphate dehydrogenase [NAD(+)], cytoplasmic (GPD1, P21695); 1-Acyl-sn-glycerol-3-phosphate acyltransferase epsilon (AGPAT5, Q9NUQ2); Phosphatidate cytidylyltransferase 2 (CDS2, O95674); CDP-diacylglycerol--glycerol-3-phosphate 3-phosphatidyltransferase, mitochondrial (PGS1, Q32NB8); Phosphatidylglycerophosphatase and protein-tyrosine phosphatase 1 (PTPMT1, Q8WUK0); Cardiolipin synthase (CRLS1, Q9UJA2); Glycerol-3-phosphate acyltransferase

## Genes in the diagram
GPAM

## Metabolites
Anteisotridecanoyl-CoA; CDP-DG(i-12:0/a-13:0); CDP-DG(i-14:0/a-21:0); Coenzyme A; Cytidine monophosphate; Cytidine triphosphate; Dihydroxyacetone phosphate; Glycerol 3-phosphate; Hydrogen Ion; Isododecanoyl-CoA; LysoPA(i-12:0/0:0); NAD; NADH; PA(i-12:0/a-13:0); PG(16:0/16:0); PGP(i-12:0/a-13:0); Phosphate; Pyrophosphate; Water

## Reactions among these elements
1. Dihydroxyacetone phosphate + NADH => Glycerol 3-phosphate + NAD; enzyme: Glycerol-3-phosphate dehydrogenase [NAD(+)], cytoplasmic (GPD1)
2. Isododecanoyl-CoA + Glycerol 3-phosphate => Coenzyme A + LysoPA(i-12:0/0:0); enzyme: Glycerol-3-phosphate acyltransferase (GPAM)
3. LysoPA(i-12:0/0:0) + Anteisotridecanoyl-CoA => PA(i-12:0/a-13:0) + Coenzyme A; enzyme: 1-Acyl-sn-glycerol-3-phosphate acyltransferase epsilon (AGPAT5)
4. Cytidine triphosphate + PA(i-12:0/a-13:0) => Pyrophosphate + CDP-DG(i-12:0/a-13:0); enzyme: Phosphatidate cytidylyltransferase 2 (CDS2)
5. CDP-DG(i-12:0/a-13:0) + Glycerol 3-phosphate => PGP(i-12:0/a-13:0) + Cytidine monophosphate; enzyme: CDP-diacylglycerol--glycerol-3-phosphate 3-phosphatidyltransferase, mitochondrial (PGS1)

## References
PMID 16678169, PMID 21173190, PMID 22409430, PMID 18238778, PMID 16460752, PMID 24549054, PMID 7772607, PMID 14702039, PMID 17974005